# Nitrogen cycle - Proteus mirabilis CYPV1
KEGG pathway pvl01310
Organism: Proteus mirabilis CYPV1 (Prokaryotes > Bacteria > Enterobacteria > Proteus)
The steps and any description are KEGG's general ones. This genome's genes are matched to them by orthology.
Only part of this genome's gene assignments is listed here.
Class: Pathway map

Dissimilatory nitrate reduction, nitrate => ammonia (module M00530, complete in this genome)
1. Nitrate => Nitrite. Nitrite + Acceptor + H2O <=> Nitrate + Reduced acceptor (R00798, EC 1.7.99.-). Catalysed by nitrate reductase / nitrite oxidoreductase, alpha subunit: narZ (AOB99_02105); nitrate reductase / nitrite oxidoreductase, beta subunit: narH (AOB99_02110); nitrate reductase gamma subunit: narI (AOB99_02120). Alternatively: Nitrate + Hydroquinone <=> Nitrite + Quinone + H2O (R09497, EC 1.7.5.1). Catalysed by nitrate reductase / nitrite oxidoreductase, alpha subunit: narZ; nitrate reductase / nitrite oxidoreductase, beta subunit: narH; nitrate reductase gamma subunit: narI.
2. Nitrite => Ammonia. Ammonia + 3 NAD+ + 2 H2O <=> Nitrite + 3 NADH + 3 H+ (R00787, EC 1.7.1.15). Catalysed by nitrite reductase (NADH) large subunit: AOB99_09315; nitrite reductase (NADH) small subunit: nirD (AOB99_09310).

Modules complete in this genome
* Dissimilatory nitrate reduction, nitrate => ammonia (M00530)
